AGORA2 Lactobacillus delbrueckii subsp bulgaricus 2038: CoA synthesis
Organism: Lactobacillus delbrueckii subsp bulgaricus 2038
9 reactions and 7 genes.
Reactions are grouped by the subsystem they have in other AGORA2 strains.

reaction | equation | compartment | EC | gene rule | PMID
2DHPL: 2 dehydropantoate formaldehyde lyase 3 methyl 2 oxobutanoate forming | 2-Dehydropantoate <=> 3-methyl-2-oxobutanoate + formaldehyde | cytoplasm | - | LBU_RS06565 | -
ACPS1: acyl-carrier protein synthase | apoprotein + CoA => acyl carrier protein + H+ + adenosine 3,5-bismonophosphate(4-) | cytoplasm | 2.7.8.7 | LBU_RS01465 | -
PNTK: Pantothenate Kinase | ATP + (R)-Pantothenate => D-4-Phosphopantothenate + ADP + H+ | cytoplasm | 2.7.1.33 | 353496.3.1707_7.peg | -
PPNCL3: Phosphopantothenate-Cysteine Ligase | D-4-Phosphopantothenate + ATP + L-cysteine => N-((R)-4-Phosphopantothenoyl)-L-cysteine + AMP + H+ + Diphosphate | cytoplasm | 6.3.2.-, 6.3.2.5 | LBU_RS03510 | -
PPCDC: Phosphopantothenoylcysteine Decarboxylase | N-((R)-4-Phosphopantothenoyl)-L-cysteine + H+ => CO2 + Pantetheine 4-phosphate | cytoplasm | 4.1.1.36 | 353496.3.754.peg | -
PTPAT: Phosphopantetheine Adenylyltransferase (Ec 2.7.7.3) | ATP + H+ + Pantetheine 4-phosphate => Dephospho-CoA + Diphosphate | cytoplasm | - | 353496.3.716_15.peg | -
DPCOAK: Dephospho Coenzyme A Kinase | ATP + Dephospho-CoA => ADP + CoA + H+ | cytoplasm | 2.7.1.24 | 353496.3.1417_12.peg | -
r0578: ATP:Pantothenate 4-Phosphotransferase | ATP + pantetheine <=> ADP + H+ + Pantetheine 4-phosphate | cytoplasm | 2.7.1.33 | 353496.3.1707_7.peg | -
r0671: (R)-4-Phosphopantothenate:L-Cysteine Ligase Ec:6.3.2.5 | D-4-Phosphopantothenate + CTP + L-cysteine => N-((R)-4-Phosphopantothenoyl)-L-cysteine + CMP + H+ + Diphosphate | cytoplasm | 6.3.2.5 | 353496.3.754.peg | -